Path2Models BMID000000142322: Thiamine metabolism
Organism: Propionibacterium avidum 44067
8 reactions and 8 genes.
The model assigns no subsystems; reactions are grouped by the KEGG pathway of their KEGG reaction, so a group may be only a fragment of its pathway. Arrows are two-way because the pipeline did not curate directions.

reaction | equation | compartment | EC | gene rule | PMID
L-cysteine:[ThiI] sulfurtransferase | L-cysteine zwitterion + [Enzyme]-cysteine <=> L-alanine zwitterion + [Enzyme]-S-sulfanylcysteine | intracellular | 2.8.1.7 | PALO_RS03275 [PALO_03250] or PALO_RS05395 [PALO_05355] | -
ATP:4-methyl-5-(2-hydroxyethyl)-thiazole 2-phosphotransferase | H(+) + ADP + 4-methyl-5-(2-phosphonatooxyethyl)thiazole(2-) <=> ATP + 5-(2-hydroxyethyl)-4-methylthiazole | intracellular | 2.7.1.50 | thiM [PALO_06630] or thiM [PALO_10060] | -
ATP:4-amino-2-methyl-5-phosphomethylpyrimidine phosphotransferase | 2-Methyl-4-amino-5-hydroxymethylpyrimidine diphosphate + ADP <=> ATP + 4-amino-2-methyl-5-phosphonatomethylpyrimidine(2-) | intracellular | 2.7.4.7 | PALO_RS10110 [PALO_10070] | -
ATP:4-amino-5-hydroxymethyl-2-methylpyrimidine 5-phosphotransferase | H(+) + ADP + 4-amino-2-methyl-5-phosphonatomethylpyrimidine(2-) <=> ATP + 4-amino-5-hydroxymethyl-2-methylpyrimidine | intracellular | 2.7.1.49 | PALO_RS10110 [PALO_10070] | -
2-methyl-4-amino-5-hydroxymethylpyrimidine-diphosphate:4-methyl-5-(2-phosphoethyl)-thiazole 2-methyl-4-aminopyridine-5-methenyltransferase | H(+) + 2-Methyl-4-amino-5-hydroxymethylpyrimidine diphosphate + 4-methyl-5-(2-phosphonatooxyethyl)thiazole(2-) <=> diphosphate(3-) + thiamine(1+) monophosphate(2-) | intracellular | 2.5.1.3 | PALO_RS06660 [PALO_06625] or PALO_RS10095 [PALO_10055] | -
ATP:thiamin-phosphate phosphotransferase | ATP + thiamine(1+) monophosphate(2-) <=> ADP + Thiamine diphosphate | intracellular | 2.7.4.16 | PALO_RS04320 [PALO_04280] | -
Thiamin diphosphate phosphohydrolase | H2O + Thiamine diphosphate <=> H(+) + thiamine(1+) monophosphate(2-) + phosphate | intracellular | 3.6.1.15 | PALO_RS04320 [PALO_04280] | -
1-Deoxy-D-xylulose-5-phosphate pyruvate-lyase (carboxylating) | H(+) + pyruvate + D-glyceraldehyde 3-phosphate <=> CO(2) + 1-deoxy-D-xylulose 5-phosphate(2-) | intracellular | 2.2.1.7 | dxs [PALO_05675] | -

Genes: PALO_RS04320, PALO_RS03275, PALO_RS05395, thiM, PALO_RS10110, PALO_RS06660, PALO_RS10095, dxs